Cardiolipin Biosynthesis CL(10:0/16:0/20:1(11Z)/22:1(11Z)) (SMP0004490, PW005288)

Organism: Saccharomyces cerevisiae
Category: Metabolite Pathway / Metabolic

Summary:
The biosynthesis of cardiolipin (CL) begins in the endoplasmic reticulum. Glycerone phosphate interacts with an NADPH resulting in the release of NADP and glycerol 3-phosphate. Glycerol 3-phosphate reacts with glycerol-3-phosphate O-acyltransferase resulting in the release of 1-acyl-sn-glycerol 3-phosphate (lysophosphatidic acid or LysoPA). The resulting compound reacts with an acyl-CoA via lysophosphatidate acyltransferase, resulting in the release of a phosphatidic acid (PA or 1,2-diacyl-sn-glycerol 3-phosphate). Phosphatidic acid is transported to the mitochondrial outer membrane. Once in, it gets transported into the mitochondrial inner membrane. The phosphatidic acid reacts with cytidine triphosphate through a phosphatidate cytidyltransferase resulting in the release of a CDP-diacylglycerol (CDP-DG). The resulting compound reacts with a glycerol 3-phosphate through a CDP-diacylglycerol-glycerol-3-phosphate 3-phosphatidyltransferase resulting in the release of cytidine monophosphate and phosphatidylglycerophosphate (PGP). PGP reacts with phosphatidylglycerophosphatase GEP4 resulting in the release of phosphatidylglycerol (PG). PG reacts with a CDP-DG through a cardiolipin synthase resulting in the release of CL and cytidine monophosphate. Cardiolipin remodelling begins with the removal of an acyl chain to form 1-monolysocardiolipin (1-MLCL) via the lipase Cld1p. This is followed by the enzyme Taz1p transferring an acyl chain from a phospholipid (e.g. phosphatidylcholine) to reform cardiolipin.

Reactions and transport:
1. Hydrogen Ion + Glycerone phosphate + NADPH => NADP + Glycerol 3-phosphate
2. (2E)-Hexadecenoyl-CoA + Glycerol 3-phosphate => Coenzyme A + 1-palmitoylglycerol 3-phosphate; catalyst: Glycerol-3-phosphate O-acyltransferase (GPT2, SCT1)
3. Palmityl-CoA + 1-palmitoylglycerol 3-phosphate => Coenzyme A + PA(10:0/16:0); catalyst: oleoyl-CoA: lysophosphatidate acyltransferase (LOA1, ALE1, TGL4, SLC1, TGL5)
4. Transport: PA(10:0/16:0) [Mitochondrial Outer Membrane] => PA(10:0/16:0) [Inner Membrane]; transporter: Ups1/Mdm35p heterodimer (UPS1, MDM35)
5. Transport: PA(10:0/16:0) [Endoplasmic Reticulum] => PA(10:0/16:0) [Mitochondrial Outer Membrane]; transporter: ERMES COMPLEX (MMM1, MDM12, MDM10, MDM34)
6. PA(10:0/16:0) + Cytidine triphosphate + Hydrogen Ion => CDP-DG(10:0/16:0) + Pyrophosphate; catalyst: Phosphatidate cytidylyltransferase (CDS1, TAM41); EC 2.7.7.41
7. CDP-DG(10:0/16:0) + Glycerol 3-phosphate => Cytidine monophosphate + PGP(16:0/16:0) + Hydrogen Ion; catalyst: CDP-diacylglycerol--glycerol-3-phosphate 3-phosphatidyltransferase (PGS1); EC 2.7.8.5
8. Water + PGP(16:0/16:0) => PG(16:0/16:0) + Phosphate; catalyst: Phosphatidylglycerophosphatase GEP4, mitochondrial (GEP4); EC 3.1.3.27
9. PG(16:0/16:0) + CDP-DG(16:0/16:0) => Cytidine monophosphate + CL(10:0/16:0/20:1(11Z)/22:1(11Z)) + Hydrogen Ion; catalyst: Cardiolipin synthase (CMP-forming) (CRD1); EC 2.7.8.41
10. CL(10:0/16:0/20:1(11Z)/22:1(11Z)) => CL(10:0/16:0/20:1(11Z)/22:1(11Z)) (the change is not specified)
11. CL(10:0/16:0/20:1(11Z)/22:1(11Z)) => 1-MLCL(0:0/16:0/16:0/16:0); catalyst: lipase Cldp1 (CENPK1137D_3078)
12. 1-MLCL(0:0/16:0/16:0/16:0) => 2-MLCL(10:0/16:0/20:1(11Z)/0:0)
13. 2-MLCL(10:0/16:0/20:1(11Z)/0:0) => 2-MLCL(10:0/16:0/20:1(11Z)/0:0) (the change is not specified)
14. 2-MLCL(10:0/16:0/20:1(11Z)/0:0) => CL(10:0/16:0/20:1(11Z)/22:1(11Z)); catalyst: transacylase Taz1p (CENPK1137D_1833)

Proteins:
Glycerol-3-phosphate O-acyltransferase 2 (GPT2, P36148); Glycerol-3-phosphate O-acyltransferase 1 (SCT1, P32784); acyl-CoA:lyso-phospholipid acyltransferase (ALE1, Q08548); Probable 1-acyl-sn-glycerol-3-phosphate acyltransferase (SLC1, P33333); Lipase 4 (TGL4, P36165); Lysophosphatidic acid:oleoyl-CoA acyltransferase 1 (LOA1, Q06508); Lipase 5 (TGL5, Q12043); CDP-diacylglycerol--glycerol-3-phosphate 3-phosphatidyltransferase (PGS1, P25578); Phosphatidate cytidylyltransferase, mitochondrial (TAM41, P53230); Phosphatidylglycerophosphatase GEP4, mitochondrial (GEP4, P38812); Protein UPS1, mitochondrial (UPS1, Q05776); Mitochondrial distribution and morphology protein 34 (MDM34, P53083); Phosphatidate cytidylyltransferase (CDS1, P38221); Mitochondrial distribution and morphology protein 35 (MDM35, O60200); Maintenance of mitochondrial morphology protein 1 (MMM1, P41800); Mitochondrial distribution and morphology protein 10 (MDM10, P18409); Mitochondrial distribution and morphology protein 12 (MDM12, Q92328); Cardiolipin synthase (CMP-forming) (CRD1, Q07560); lipase Cldp1 (CENPK1137D_3078, N1P9W4); transacylase Taz1p (CENPK1137D_1833, N1NWI7)

Metabolites:
(2E)-Hexadecenoyl-CoA; 1-MLCL(0:0/16:0/16:0/16:0); 1-palmitoylglycerol 3-phosphate; 2-MLCL(10:0/16:0/20:1(11Z)/0:0); CDP-DG(10:0/16:0); CDP-DG(16:0/16:0); CL(10:0/16:0/20:1(11Z)/22:1(11Z)); Coenzyme A; Cytidine monophosphate; Cytidine triphosphate; Glycerol 3-phosphate; Glycerone phosphate; Hydrogen Ion; NADP; NADPH; PA(10:0/16:0); PG(16:0/16:0); PGP(16:0/16:0); Palmityl-CoA; Phosphate; Pyrophosphate; Water

References:
PMID 8196651, PMID 7961476, PMID 15210723, PMID 7476212, PMID 8789261, PMID 9169874, PMID 11544256, PMID 8196765, PMID 24374639, PMID 7608137, PMID 1332308, PMID 8972579, PMID 8203164